One subsystem of AGORA 1.03 Brevundimonas diminuta 470-4, a genome-scale metabolic model of Brevundimonas diminuta 470-4: 27 reactions and 27 genes.

reaction | equation | compartment | EC | gene rule | PMID
1-Pyrroline-4-hydroxy-2-carboxylate aminohydrolase (decyclizing) | 1-Pyrroline-4-hydroxy-2-carboxylate + H2O + H+ <-> 2,5-Dioxopentanoate + Ammonium | cytosol | - | g.29103.CDS.933 or (g.29103.CDS.2355 or g.29103.CDS.3183) | -
trans-4-Hydroxy-L-proline 2-epimerase | trans-4-hydroxy-L-proline <-> cis-4-Hydroxy-D-proline | cytosol | - | g.29103.CDS.188 | -
N-acetylornithine carbamoyltransferase | N(2)-acetyl-L-ornithine + Carbamoyl phosphate -> N-Acetyl-L-citrulline + phosphate | cytosol | - | 1035191.3.peg.2321 | -
acetylornithine transaminase | N(2)-acetyl-L-ornithine + 2-Oxoglutarate <-> 2-acetamido-5-oxopentanoate + L-glutamate(1-) | cytosol | 2.6.1.11 | 1035191.3.peg.2320 | -
glutamate 5-kinase | ATP + L-glutamate(1-) -> ADP + L-Glutamate 5-phosphate | cytosol | 2.7.2.11 | 1035191.3.peg.2238 | -
Glutamate-5-semialdehyde dehydrogenase, reversible | L-Glutamate 5-phosphate + H+ + NADPH <-> L-Glutamate 5-semialdehyde + NADP+ + phosphate | cytosol | - | 1035191.3.peg.2239 | -
ornithine transacetylase | N(2)-acetyl-L-ornithine + L-glutamate(1-) <-> N-acetyl-L-glutamate(2-) + Ornithine | cytosol | 2.3.1.35 | 1035191.3.peg.2452 or 1035191.3.peg.321 | -
acetylglutamate kinase | N-acetyl-L-glutamate(2-) + ATP -> N-acetyl-L-gamma-glutamyl phosphate(3-) + ADP | cytosol | 2.7.2.8 | 1035191.3.peg.1946 or 1035191.3.peg.2519 | -
putative succinylornthine synthesis (hypothetical reaction) | Ornithine + Succinate -> H2O + N2-Succinyl-L-ornithine | cytosol | - | - | -
N-succinyl-L-ornithine transcarbamylase | Carbamoyl phosphate + N2-Succinyl-L-ornithine -> phosphate + N-succinyl-L-citrulline | cytosol | - | - | -
N-succinyl-L-citrulline desuccinylase (spontaneous) | H2O + N-succinyl-L-citrulline -> L-citrulline + H+ + Succinate | cytosol | - | - | -
arginine decarboxylase | L-argininium(1+) + H+ -> agmatinium(2+) + CO2 | cytosol | 4.1.1.19 | g.29103.CDS.2976 | -
Agmantine deiminase | agmatinium(2+) + H2O -> N-Carbamoylputrescine + Ammonium | cytosol | - | g.29103.CDS.2423 | -
Arginine succinyltransferase | L-argininium(1+) + Succinyl-CoA -> CoA + H+ + N2-Succinyl-L-arginine | cytosol | 2.3.1.109 | g.29103.CDS.1924 | -
Succinylarginine dihydrolase | 2 H2O + 2 H+ + N2-Succinyl-L-arginine -> CO2 + 2 Ammonium + N2-Succinyl-L-ornithine | cytosol | 3.5.3.23 | g.29103.CDS.1620 | -
L-Erythro-4-Hydroxyglutamate:2-Oxoglutarate Aminotransferase | 2-Oxoglutarate + erythro-4-hydroxy-L-glutamate(1-) -> 4-hydroxy-2-oxoglutarate(2-) + L-glutamate(1-) | cytosol | 2.6.1.23 | g.29103.CDS.801 or g.29103.CDS.419 or g.29103.CDS.2224 | -
2-dehydro-3-deoxy-phosphogluconate aldolase | 4-hydroxy-2-oxoglutarate(2-) <-> glyoxylate + pyruvate | cytosol | 4.1.3.16, 4.1.3.42 | (g.29103.CDS.1049 and g.29103.CDS.1049) or g.29103.CDS.1049 | -
gamma-glutamyl-gamma aminobutyric acid dehydrogenase | gamma-glutamyl-gamma-butyraldehyde + H2O + NADP+ <-> gamma-glutamyl-gamma aminobutyric acid + 2 H+ + NADPH | cytosol | 1.2.1.- | g.29103.CDS.1556 | -
Gamma-glutamyl-gamma aminobutyric acid dehydrogenase, NAD | gamma-glutamyl-gamma-butyraldehyde + H2O + NAD+ <-> gamma-glutamyl-gamma aminobutyric acid + 2 H+ + NADH | cytosol | - | g.29103.CDS.1556 | -
methylthioadenosine nucleosidase | 5-Methylthioadenosine + H2O -> 5-Methylthio-D-ribose + Adenine | cytosol | 3.2.2.16, 3.2.2.9 | g.29103.CDS.1634 and g.29103.CDS.1634 | -
L-ProlineNADP+ 5-oxidoreductase | NADP+ + L-proline <-> 1-Pyrroline-5-carboxylate + 2 H+ + NADPH | cytosol | - | 1035191.3.peg.867 | -
L-ProlineNAD+ 5-Oxidoreductase | NAD+ + L-proline -> 1-Pyrroline-5-carboxylate + 2 H+ + NADH | cytosol | 1.5.1.2, 1.5.99.8 | g.29103.CDS.100 | -
Proline Dehydrogenase | FAD + L-proline -> 1-Pyrroline-5-carboxylate + FADH2 + H+ | cytosol | 1.5.-.-, 1.5.99.8 | g.29103.CDS.2385 | -
Proline dehydrogenase (trans-4-Hydroxy-L-proline) | trans-4-hydroxy-L-proline + FAD <-> L-1-Pyrroline-3-hydroxy-5-carboxylate + FADH2 + H+ | cytosol | - | g.29103.CDS.2385 | -
proline racemase | L-proline <-> D-proline | cytosol | - | g.29103.CDS.188 | -
Succinylglutamic semialdehyde dehydrogenase | H2O + NAD+ + N2-Succinyl-L-glutamate 5-semialdehyde -> 2 H+ + NADH + N2-Succinyl-L-glutamate | cytosol | 1.2.1.71 | g.29103.CDS.1086 | -
urease | H2O + 2 H+ + Urea -> CO2 + 2 Ammonium | cytosol | 3.5.1.5 | g.29103.CDS.2069 | -

Genes: g.29103.CDS.933, g.29103.CDS.2355, g.29103.CDS.3183, g.29103.CDS.188, 1035191.3.peg.1946, 1035191.3.peg.2519, 1035191.3.peg.2321, 1035191.3.peg.2320, g.29103.CDS.2423, g.29103.CDS.2976, g.29103.CDS.1924, g.29103.CDS.1049, g.29103.CDS.801, g.29103.CDS.419, g.29103.CDS.2224, 1035191.3.peg.2239, g.29103.CDS.1556, 1035191.3.peg.2238, g.29103.CDS.1634, 1035191.3.peg.2452, 1035191.3.peg.321, 1035191.3.peg.867, g.29103.CDS.100, g.29103.CDS.2385, g.29103.CDS.1620, g.29103.CDS.1086, g.29103.CDS.2069

Subsystem: Arginine and proline metabolism